AGORA2 Staphylococcus aureus M1578: Fatty acid synthesis
Organism: Staphylococcus aureus M1578
124 reactions and 11 genes.

1. 2-methylpropionyl-ACPmalonyl-[acyl-carrier-protein] C-acyltransferase (decarboxylating) (3OAS2M3), EC 2.3.1.41
   2-methylpropionyl-ACP,isobutyryl-ACP + H+ + Malonyl-[acyl-carrier protein] → 4-methyl-3-oxo-pentanoyl-ACP + acyl carrier protein + CO2  (cytosol)
   Genes: UES_RS08595 and UES_RS08600

2. 4-methyl-3-oxo-pentanoyl-ACPNADP+ oxidoreductase (3OAR4M5), EC 1.1.1.100
   4-methyl-3-oxo-pentanoyl-ACP + H+ + NADPH ⇌ 4-methyl-3-hydroxy-pentanoyl-ACP + NADP+  (cytosol)
   Genes: UES_RS09825

3. 3-methylbutanoyl-ACPmalonyl-[acyl-carrier-protein] C-acyltransferase (decarboxylating) (3OAS3M4), EC 2.3.1.41
   3-methylbutanoyl-ACP,isovaleryl-ACP + H+ + Malonyl-[acyl-carrier protein] → 5-methyl-3-oxo-hexanoyl-ACP + acyl carrier protein + CO2  (cytosol)
   Genes: UES_RS08595 and UES_RS08600

4. 5-methyl-3-oxo-hexanoyl-ACPNADP+ oxidoreductase (3OAR5M6), EC 1.1.1.100
   5-methyl-3-oxo-hexanoyl-ACP + H+ + NADPH ⇌ 5-methyl-3-hydroxy-hexanoyl-ACP + NADP+  (cytosol)
   Genes: UES_RS09825

5. 5-methyl-3-hydroxy-hexanoyl-ACP hydro-lyase (3HAD5M6), EC 4.2.1.59
   5-methyl-3-hydroxy-hexanoyl-ACP → 5-methyl-trans-hex-2-enoyl-ACP + H2O  (cytosol)

6. 5-methyl-trans-hex-2-enoyl-ACPNAD+ oxidoreductase (A-specific) (EAR5M6x), EC 1.3.1.9
   5-methyl-trans-hex-2-enoyl-ACP + H+ + NADH → 5-methyl-hexanoyl-ACP + NAD+  (cytosol)
   Genes: UES_RS08730

7. 5-methyl-hexanoyl-ACPmalonyl-[acyl-carrier-protein] C-acyltransferase (decarboxylating) (3OAS5M6), EC 2.3.1.41
   5-methyl-hexanoyl-ACP + H+ + Malonyl-[acyl-carrier protein] → 7-methyl-3-oxo-octanoyl-ACP + acyl carrier protein + CO2  (cytosol)
   Genes: UES_RS08595 and UES_RS08600

8. 7-methyl-3-oxo-octanoyl-ACPNADP+ oxidoreductase (3OAR7M8), EC 1.1.1.100
   7-methyl-3-oxo-octanoyl-ACP + H+ + NADPH ⇌ 7-methyl-3-hydroxy-octanoyl-ACP + NADP+  (cytosol)
   Genes: UES_RS09825

9. 7-methyl-3-hydroxy-octanoyl-ACP hydro-lyase (3HAD7M8), EC 4.2.1.59
   7-methyl-3-hydroxy-octanoyl-ACP → 7-methyl-trans-oct-2-enoyl-ACP + H2O  (cytosol)

10. 7-methyl-trans-oct-2-enoyl-ACPNAD+ oxidoreductase (A-specific) (EAR7M8x), EC 1.3.1.9
   7-methyl-trans-oct-2-enoyl-ACP + H+ + NADH → 7-methyl-octanoyl-ACP + NAD+  (cytosol)
   Genes: UES_RS08730

11. 7-methyl-octanoyl-ACPmalonyl-[acyl-carrier-protein] C-acyltransferase (decarboxylating) (3OAS7M8), EC 2.3.1.41
   7-methyl-octanoyl-ACP + H+ + Malonyl-[acyl-carrier protein] → 9-methyl-3-oxo-decanoyl-ACP + acyl carrier protein + CO2  (cytosol)
   Genes: UES_RS08595 and UES_RS08600

12. 9-methyl-3-oxo-decanoyl-ACPNADP+ oxidoreductase (3OAR9M10), EC 1.1.1.100
   9-methyl-3-oxo-decanoyl-ACP + H+ + NADPH ⇌ 9-methyl-3-hydroxy-decanoyl-ACP + NADP+  (cytosol)
   Genes: UES_RS09825

13. 9-methyl-3-hydroxy-decanoyl-ACP hydro-lyase (3HAD9M10), EC 4.2.1.59
   9-methyl-3-hydroxy-decanoyl-ACP → 9-methyl-trans-dec-2-enoyl-ACP + H2O  (cytosol)

14. 9-methyl-trans-dec-2-enoyl-ACPNAD+ oxidoreductase (A-specific) (EAR9M10x), EC 1.3.1.9
   9-methyl-trans-dec-2-enoyl-ACP + H+ + NADH → 9-methyl-decanoyl-ACP + NAD+  (cytosol)
   Genes: UES_RS08730

15. 9-methyl-decanoyl-ACPmalonyl-[acyl-carrier-protein] C-acyltransferase (decarboxylating) (3OAS9M10), EC 2.3.1.41
   9-methyl-decanoyl-ACP + H+ + Malonyl-[acyl-carrier protein] → 11-methyl-3-oxo-dodecanoyl-ACP + acyl carrier protein + CO2  (cytosol)
   Genes: UES_RS08600 and UES_RS08595

16. 11-methyl-3-oxo-dodecanoyl-ACPNADP+ oxidoreductase (3OAR11M12), EC 1.1.1.100
   11-methyl-3-oxo-dodecanoyl-ACP + H+ + NADPH ⇌ 11-methyl-3-hydroxy-dodecanoyl-ACP + NADP+  (cytosol)
   Genes: UES_RS09825

17. 11-methyl-3-hydroxy-dodecanoyl-ACP hydro-lyase (3HAD11M12), EC 4.2.1.59
   11-methyl-3-hydroxy-dodecanoyl-ACP → 11-methyl-trans-dodec-2-enoyl-ACP + H2O  (cytosol)

18. 11-methyl-trans-dodec-2-enoyl-ACPNAD+ oxidoreductase (A-specific) (EAR11M12x), EC 1.3.1.9
   11-methyl-trans-dodec-2-enoyl-ACP + H+ + NADH → 11-methyl-dodecanoyl-ACP + NAD+  (cytosol)
   Genes: UES_RS08730

19. 11-methyl-dodecanoyl-ACPmalonyl-[acyl-carrier-protein] C-acyltransferase (decarboxylating) (3OAS11M12), EC 2.3.1.41
   11-methyl-dodecanoyl-ACP + H+ + Malonyl-[acyl-carrier protein] → 13-methyl-3-oxo-tetra-decanoyl-ACP + acyl carrier protein + CO2  (cytosol)
   Genes: UES_RS08595 and UES_RS08600

20. 13-methyl-3-oxo-tetra-decanoyl-ACPNADP+ oxidoreductase (3OAR13M14), EC 1.1.1.100
   13-methyl-3-oxo-tetra-decanoyl-ACP + H+ + NADPH ⇌ 13-methyl-3-hydroxy-tetra-decanoyl-ACP + NADP+  (cytosol)
   Genes: UES_RS09825

21. 13-methyl-3-hydroxy-tetra-decanoyl-ACP hydro-lyase (3HAD13M14), EC 4.2.1.59
   13-methyl-3-hydroxy-tetra-decanoyl-ACP → 13-methyl-trans-tetra-dec-2-enoyl-ACP + H2O  (cytosol)

22. 13-methyl-trans-tetra-dec-2-enoyl-ACPNAD+ oxidoreductase (A-specific) (EAR13M14x), EC 1.3.1.9
   13-methyl-trans-tetra-dec-2-enoyl-ACP + H+ + NADH → 13-methyl-tetra-decanoyl-ACP + NAD+  (cytosol)
   Genes: UES_RS08730

23. 13-methyl-tetra-decanoyl-ACPmalonyl-[acyl-carrier-protein] C-acyltransferase (decarboxylating) (3OAS13M14), EC 2.3.1.41
   13-methyl-tetra-decanoyl-ACP + H+ + Malonyl-[acyl-carrier protein] → 15-methyl-3-oxo-hexa-decanoyl-ACP + acyl carrier protein + CO2  (cytosol)
   Genes: UES_RS08595 and UES_RS08600

24. 15-methyl-3-oxo-hexa-decanoyl-ACPNADP+ oxidoreductase (3OAR15M16), EC 1.1.1.100
   15-methyl-3-oxo-hexa-decanoyl-ACP + H+ + NADPH ⇌ 15-methyl-3-hydroxy-hexa-decanoyl-ACP + NADP+  (cytosol)
   Genes: UES_RS09825

25. 15-methyl-3-hydroxy-hexa-decanoyl-ACP hydro-lyase (3HAD15M16), EC 4.2.1.59
   15-methyl-3-hydroxy-hexa-decanoyl-ACP → 15-methyl-trans-hexa-dec-2-enoyl-ACP + H2O  (cytosol)

26. 15-methyl-trans-hexa-dec-2-enoyl-ACPNAD+ oxidoreductase (A-specific) (EAR15M16x), EC 1.3.1.9
   15-methyl-trans-hexa-dec-2-enoyl-ACP + H+ + NADH → 15-methyl-hexa-decanoyl-ACP + NAD+  (cytosol)
   Genes: UES_RS08730

27. 4-methyl-3-oxo-hexanoyl-ACPmalonyl-[acyl-carrier-protein] C-acyltransferase (decarboxylating) (3OAS4M3O6), EC 2.3.1.41
   2-methylbutanoyl-ACP,2-methylbutyryl-ACP + H+ + Malonyl-[acyl-carrier protein] → 4-methyl-3-oxo-hexanoyl-ACP + acyl carrier protein + CO2  (cytosol)
   Genes: UES_RS08595 and UES_RS08600

28. 4-methyl-3-oxo-hexanoyl-ACPNADP+ oxidoreductase (3OAR4M6), EC 1.1.1.100
   4-methyl-3-oxo-hexanoyl-ACP + H+ + NADPH ⇌ 4-methyl-3-hydroxy-hexanoyl-ACP + NADP+  (cytosol)
   Genes: UES_RS09825

29. 4-methyl-3-hydroxy-hexanoyl-ACP hydro-lyase (3HAD4M6), EC 4.2.1.59
   4-methyl-3-hydroxy-hexanoyl-ACP → 4-methyl-trans-hex-2-enoyl-ACP + H2O  (cytosol)

30. 4-methyl-trans-hex-2-enoyl-ACPNAD+ oxidoreductase (A-specific) (EAR4M6x), EC 1.3.1.9
   4-methyl-trans-hex-2-enoyl-ACP + H+ + NADH → 4-methyl-hexanoyl-ACP + NAD+  (cytosol)
   Genes: UES_RS08730

31. 4-methyl-hexanoyl-ACPmalonyl-[acyl-carrier-protein] C-acyltransferase (decarboxylating) (3OAS4M6), EC 2.3.1.41
   4-methyl-hexanoyl-ACP + H+ + Malonyl-[acyl-carrier protein] → 6-methyl-3-oxo-octanoyl-ACP + acyl carrier protein + CO2  (cytosol)
   Genes: UES_RS08595 and UES_RS08600

32. 6-methyl-3-oxo-octanoyl-ACPNADP+ oxidoreductase (3OAR6M8), EC 1.1.1.100
   6-methyl-3-oxo-octanoyl-ACP + H+ + NADPH ⇌ 6-methyl-3-hydroxy-octanoyl-ACP + NADP+  (cytosol)
   Genes: UES_RS09825

33. 6-methyl-3-hydroxy-octanoyl-ACP hydro-lyase (3HAD6M8), EC 4.2.1.59
   6-methyl-3-hydroxy-octanoyl-ACP → 6-methyl-trans-oct-2-enoyl-ACP + H2O  (cytosol)

34. 6-methyl-trans-oct-2-enoyl-ACPNAD+ oxidoreductase (A-specific) (EAR6M8x), EC 1.3.1.9
   6-methyl-trans-oct-2-enoyl-ACP + H+ + NADH → 6-methyl-octanoyl-ACP + NAD+  (cytosol)
   Genes: UES_RS08730

35. 6-methyl-octanoyl-ACPmalonyl-[acyl-carrier-protein] C-acyltransferase (decarboxylating) (3OAS6M8), EC 2.3.1.41
   6-methyl-octanoyl-ACP + H+ + Malonyl-[acyl-carrier protein] → 8-methyl-3-oxo-decanoyl-ACP + acyl carrier protein + CO2  (cytosol)
   Genes: UES_RS08600 and UES_RS08595

36. 8-methyl-3-oxo-decanoyl-ACPNADP+ oxidoreductase (3OAR8M10), EC 1.1.1.100
   8-methyl-3-oxo-decanoyl-ACP + H+ + NADPH ⇌ 8-methyl-3-hydroxy-decanoyl-ACP + NADP+  (cytosol)
   Genes: UES_RS09825

37. 8-methyl-3-hydroxy-decanoyl-ACP hydro-lyase (3HAD8M10), EC 4.2.1.59
   8-methyl-3-hydroxy-decanoyl-ACP → 8-methyl-trans-dec-2-enoyl-ACP + H2O  (cytosol)

38. 8-methyl-trans-dec-2-enoyl-ACPNAD+ oxidoreductase (A-specific) (EAR8M10x), EC 1.3.1.9
   8-methyl-trans-dec-2-enoyl-ACP + H+ + NADH → 8-methyl-decanoyl-ACP + NAD+  (cytosol)
   Genes: UES_RS08730

39. 8-methyl-decanoyl-ACPmalonyl-[acyl-carrier-protein] C-acyltransferase (decarboxylating) (3OAS8M10), EC 2.3.1.41
   8-methyl-decanoyl-ACP + H+ + Malonyl-[acyl-carrier protein] → 10-methyl-3-oxo-dodecanoyl-ACP + acyl carrier protein + CO2  (cytosol)
   Genes: UES_RS08595 and UES_RS08600

40. 10-methyl-3-oxo-dodecanoyl-ACPNADP+ oxidoreductase (3OAR10M12), EC 1.1.1.100
   10-methyl-3-oxo-dodecanoyl-ACP + H+ + NADPH ⇌ 10-methyl-3-hydroxy-dodecanoyl-ACP + NADP+  (cytosol)
   Genes: UES_RS09825

41. 10-methyl-3-hydroxy-dodecanoyl-ACP hydro-lyase (3HAD10M12), EC 4.2.1.59
   10-methyl-3-hydroxy-dodecanoyl-ACP → 10-methyl-trans-dodec-2-enoyl-ACP + H2O  (cytosol)

42. 10-methyl-trans-dodec-2-enoyl-ACPNAD+ oxidoreductase (A-specific) (EAR10M12x), EC 1.3.1.9
   10-methyl-trans-dodec-2-enoyl-ACP + H+ + NADH → 10-methyl-dodecanoyl-ACP + NAD+  (cytosol)
   Genes: UES_RS08730

43. 10-methyl-dodecanoyl-ACPmalonyl-[acyl-carrier-protein] C-acyltransferase (decarboxylating) (3OAS10M12), EC 2.3.1.41
   10-methyl-dodecanoyl-ACP + H+ + Malonyl-[acyl-carrier protein] → 12-methyl-3-oxo-tetra-decanoyl-ACP + acyl carrier protein + CO2  (cytosol)
   Genes: UES_RS08600 and UES_RS08595

44. 12-methyl-3-oxo-tetra-decanoyl-ACPNADP+ oxidoreductase (3OAR12M14), EC 1.1.1.100
   12-methyl-3-oxo-tetra-decanoyl-ACP + H+ + NADPH ⇌ 12-methyl-3-hydroxy-tetra-decanoyl-ACP + NADP+  (cytosol)
   Genes: UES_RS09825

45. 12-methyl-3-hydroxy-tetra-decanoyl-ACP hydro-lyase (3HAD12M14), EC 4.2.1.59
   12-methyl-3-hydroxy-tetra-decanoyl-ACP → 12-methyl-trans-tetra-dec-2-enoyl-ACP + H2O  (cytosol)

46. 12-methyl-trans-tetra-dec-2-enoyl-ACPNAD+ oxidoreductase (A-specific) (EAR12M14x), EC 1.3.1.9
   12-methyl-trans-tetra-dec-2-enoyl-ACP + H+ + NADH → 12-methyl-tetra-decanoyl-ACP + NAD+  (cytosol)
   Genes: UES_RS08730

47. 12-methyl-tetra-decanoyl-ACPmalonyl-[acyl-carrier-protein] C-acyltransferase (decarboxylating) (3OAS12M14), EC 2.3.1.41
   12-methyl-tetra-decanoyl-ACP + H+ + Malonyl-[acyl-carrier protein] → 14-methyl-3-oxo-hexa-decanoyl-ACP + acyl carrier protein + CO2  (cytosol)
   Genes: UES_RS08600 and UES_RS08595

48. 14-methyl-3-oxo-hexa-decanoyl-ACPNADP+ oxidoreductase (3OAR14M16), EC 1.1.1.100
   14-methyl-3-oxo-hexa-decanoyl-ACP + H+ + NADPH ⇌ 14-methyl-3-hydroxy-hexa-decanoyl-ACP + NADP+  (cytosol)
   Genes: UES_RS09825

49. 14-methyl-3-hydroxy-hexa-decanoyl-ACP hydro-lyase (3HAD14M16), EC 4.2.1.59
   14-methyl-3-hydroxy-hexa-decanoyl-ACP → 14-methyl-trans-hexa-dec-2-enoyl-ACP + H2O  (cytosol)

50. 14-methyl-trans-hexa-dec-2-enoyl-ACPNAD+ oxidoreductase (A-specific) (EAR14M16x), EC 1.3.1.9
   14-methyl-trans-hexa-dec-2-enoyl-ACP + H+ + NADH → 14-methyl-hexa-decanoyl-ACP + NAD+  (cytosol)
   Genes: UES_RS08730

51. acyl-CoA dehydrogenase (octanoyl-CoA), reversed (ACOAD3rev), EC 1.3.8.7, 1.3.8.8
   H+ + NADH + trans-Oct-2-enoyl-CoA → NAD+ + Octanoyl-CoA (n-C8:0CoA)  (cytosol)
   Genes: UES_RS15155 or UES_RS04700

52. acyl-CoA dehydrogenase (decanoyl-CoA), reversed (ACOAD4rev), EC 1.3.8.7, 1.3.8.8
   trans-Dec-2-enoyl-CoA + H+ + NADH → Decanoyl-CoA (n-C10:0CoA) + NAD+  (cytosol)
   Genes: UES_RS15155 or UES_RS04700

53. acyl-CoA dehydrogenase (dodecanoyl-CoA), reversed (ACOAD5rev), EC 1.3.8.7, 1.3.8.8
   trans-Dodec-2-enoyl-CoA + H+ + NADH → Dodecanoyl-CoA (n-C12:0CoA) + NAD+  (cytosol)
   Genes: UES_RS15155 or UES_RS04700

54. acyl-CoA dehydrogenase (tetradecanoyl-CoA), reversed (ACOAD6rev), EC 1.3.8.7, 1.3.8.8
   H+ + NADH + trans-Tetradec-2-enoyl-CoA → NAD+ + Tetradecanoyl-CoA (n-C14:0CoA)  (cytosol)
   Genes: UES_RS04700 or UES_RS15155

55. acyl-CoA dehydrogenase (hexadecanoyl-CoA), irreversible (ACOAD7i), EC 1.3.8.7, 1.3.8.8
   H+ + trans-Hexadec-2-enoyl-CoA + NADH → NAD+ + Palmitoyl-CoA (n-C16:0CoA)  (cytosol)
   Genes: UES_RS15155 or UES_RS04700

56. 10-methyl-trans-undec-2-enoyl-ACPNAD+ oxidoreductase (A-specific) (EAR10M11x), EC 1.3.1.9
   10-methyl-trans-undec-2-enoyl-ACP + H+ + NADH → 10-methyl-undecanoyl-ACP + NAD+  (cytosol)
   Genes: UES_RS08730

57. 10-methyl-undecanoyl-ACPmalonyl-[acyl-carrier-protein] C-acyltransferase (decarboxylating) (3OAS10M11), EC 2.3.1.41
   10-methyl-undecanoyl-ACP + H+ + Malonyl-[acyl-carrier protein] → 12-methyl-3-oxo-tridecanoyl-ACP + acyl carrier protein + CO2  (cytosol)
   Genes: UES_RS08595 and UES_RS08600

58. 12-methyl-3-oxo-tridecanoyl-ACPNADP+ oxidoreductase (3OAR12M13), EC 1.1.1.100
   12-methyl-3-oxo-tridecanoyl-ACP + H+ + NADPH ⇌ 12-methyl-3-hydroxy-tridecanoyl-ACP + NADP+  (cytosol)
   Genes: UES_RS09825

59. 12-methyl-trans-tridec-2-enoyl-ACPNAD+ oxidoreductase (A-specific) (EAR12M13x), EC 1.3.1.9
   12-methyl-trans-tridec-2-enoyl-ACP + H+ + NADH → 12-methyl-tridecanoyl-ACP + NAD+  (cytosol)
   Genes: UES_RS08730

60. 12-methyl-tridecanoyl-ACPmalonyl-[acyl-carrier-protein] C-acyltransferase (decarboxylating) (3OAS12M13), EC 2.3.1.41
   12-methyl-tridecanoyl-ACP + H+ + Malonyl-[acyl-carrier protein] → 14-methyl-3-oxo-pentadecanoyl-ACP + acyl carrier protein + CO2  (cytosol)
   Genes: UES_RS08600 and UES_RS08595

61. 14-methyl-3-oxo-pentadecanoyl-ACPNADP+ oxidoreductase (3OAR14M15), EC 1.1.1.100
   14-methyl-3-oxo-pentadecanoyl-ACP + H+ + NADPH ⇌ 14-methyl-3-hydroxy-pentadecanoyl-ACP + NADP+  (cytosol)
   Genes: UES_RS09825

62. 14-methyl-trans-pentadec-2-enoyl-ACPNAD+ oxidoreductase (A-specific) (EAR14M15x), EC 1.3.1.9
   14-methyl-trans-pentadec-2-enoyl-ACP + H+ + NADH → 14-methyl-pentadecanoyl-ACP + NAD+  (cytosol)
   Genes: UES_RS08730

63. 4-methyl-trans-pent-2-enoyl-ACPNAD+ oxidoreductase (A-specific) (EAR4M5x), EC 1.3.1.9
   4-methyl-trans-pent-2-enoyl-ACP + H+ + NADH → 4-methyl-pentanoyl-ACP + NAD+  (cytosol)
   Genes: UES_RS08730

64. 4-methyl-pentanoyl-ACPmalonyl-[acyl-carrier-protein] C-acyltransferase (decarboxylating) (3OAS4M5), EC 2.3.1.41
   4-methyl-pentanoyl-ACP + H+ + Malonyl-[acyl-carrier protein] → 6-methyl-3-oxo-heptanoyl-ACP + acyl carrier protein + CO2  (cytosol)
   Genes: UES_RS08595 and UES_RS08600

65. 6-methyl-3-oxo-heptanoyl-ACPNADP+ oxidoreductase (3OAR6M7), EC 1.1.1.100
   6-methyl-3-oxo-heptanoyl-ACP + H+ + NADPH ⇌ 6-methyl-3-hydroxy-heptanoyl-ACP + NADP+  (cytosol)
   Genes: UES_RS09825

66. 6-methyl-trans-hept-2-enoyl-ACPNAD+ oxidoreductase (A-specific) (EAR6M7x), EC 1.3.1.9
   6-methyl-trans-hept-2-enoyl-ACP + H+ + NADH → 6-methyl-heptanoyl-ACP + NAD+  (cytosol)
   Genes: UES_RS08730

67. 6-methyl-heptanoyl-ACPmalonyl-[acyl-carrier-protein] C-acyltransferase (decarboxylating) (3OAS6M7), EC 2.3.1.41
   6-methyl-heptanoyl-ACP + H+ + Malonyl-[acyl-carrier protein] → 8-methyl-3-oxo-nonanoyl-ACP + acyl carrier protein + CO2  (cytosol)
   Genes: UES_RS08595 and UES_RS08600

68. 8-methyl-3-oxo-nonanoyl-ACPNADP+ oxidoreductase (3OAR8M9), EC 1.1.1.100
   8-methyl-3-oxo-nonanoyl-ACP + H+ + NADPH ⇌ 8-methyl-3-hydroxy-nonanoyl-ACP + NADP+  (cytosol)
   Genes: UES_RS09825

69. 8-methyl-trans-non-2-enoyl-ACPNAD+ oxidoreductase (A-specific) (EAR8M9x), EC 1.3.1.9
   8-methyl-trans-non-2-enoyl-ACP + H+ + NADH → 8-methyl-nonanoyl-ACP + NAD+  (cytosol)
   Genes: UES_RS08730

70. 8-methyl-nonanoyl-ACPmalonyl-[acyl-carrier-protein] C-acyltransferase (decarboxylating) (3OAS8M9), EC 2.3.1.41
   8-methyl-nonanoyl-ACP + H+ + Malonyl-[acyl-carrier protein] → 10-methyl-3-oxo-undecanoyl-ACP + acyl carrier protein + CO2  (cytosol)
   Genes: UES_RS08595 and UES_RS08600

71. 10-methyl-3-oxo-undecanoyl-ACPNADP+ oxidoreductase (3OAR10M11), EC 1.1.1.100
   10-methyl-3-oxo-undecanoyl-ACP + H+ + NADPH ⇌ 10-methyl-3-hydroxy-undecanoyl-ACP + NADP+  (cytosol)
   Genes: UES_RS09825

72. 2-Methylprop-2-enoyl-CoA (2-Methylbut-2-enoyl-CoA) (ECOAH9), EC 4.2.1.17
   2-methylcrotonoyl-CoA(4-) + H2O ⇌ (2S,3S)-3-hydroxy-2-methylbutanoyl-CoA(4-)  (cytosol)
   Genes: UES_RS04980

73. 3-hydroxyacyl-CoA dehydrogenase (2-Methylacetoacetyl-CoA) (HACD9), EC 1.1.1.35
   (2S,3S)-3-hydroxy-2-methylbutanoyl-CoA(4-) + NAD+ ⇌ 2-methylacetoacetyl-CoA(4-) + H+ + NADH  (cytosol)
   Genes: UES_RS04980 and (UES_RS04980 or UES_RS15460)

74. Fatty-Acid- Coenzyme A Ligase (Tetradecanoate) (FACOAL140i), EC 6.2.1.3
   ATP + CoA + tetradecanoate (n-C14:0) → AMP + Diphosphate + Tetradecanoyl-CoA (n-C14:0CoA)  (cytosol)
   Genes: UES_RS04720 or UES_RS06610 or UES_RS04990

75. C160 Fatty Acid Activation (FACOAL160i), EC 6.2.1.3
   ATP + CoA + Hexadecanoate (n-C16:0) → AMP + Palmitoyl-CoA (n-C16:0CoA) + Diphosphate  (cytosol)
   Genes: UES_RS06610 or UES_RS04720 or UES_RS04990

76. Fatty-Acid- Coenzyme A Ligase (Hexadecenoate) (FACOAL161)
   ATP + CoA + Hexadecenoate (n-C16:1) ⇌ AMP + Hexadecenoyl-CoA (n-C16:1CoA) + Diphosphate  (cytosol)
   Genes: UES_RS04990 or UES_RS06610 or UES_RS04720

77. C180 Fatty Acid Activation (FACOAL180i), EC 6.2.1.3
   ATP + CoA + octadecanoate (n-C18:0) → AMP + Diphosphate + Stearoyl-CoA (n-C18:0CoA)  (cytosol)
   Genes: UES_RS04990 or UES_RS06610 or UES_RS04720

78. C181 Fatty Acid Activation (FACOAL181i), EC 6.2.1.3
   ATP + CoA + octadecenoate (n-C18:1) → AMP + Octadecenoyl-CoA (n-C18:1CoA) + Diphosphate  (cytosol)
   Genes: UES_RS06610 or UES_RS04720 or UES_RS04990

79. fatty-acid--CoA ligase (ANTEISO15) (FACOALAI15), EC 6.2.1.3
   ATP + CoA + Fatty acid (Anteiso-C15:0) ⇌ fa4coa,Anteiso-C15:0 CoA Anteisopentadecanoyl-CoA + AMP + Diphosphate  (cytosol)
   Genes: UES_RS04990 or UES_RS06610 or UES_RS04720

80. fatty-acid--CoA ligase (ANTEISO17) (FACOALAI17), EC 6.2.1.3
   ATP + CoA + Fatty acid (Anteiso-C17:0) ⇌ fa12coa,Anteiso-C17:0 CoA Anteisoheptadecanoyl-CoA + AMP + Diphosphate  (cytosol)
   Genes: UES_RS04990 or UES_RS06610 or UES_RS04720

81. fatty-acid--CoA ligase (ISO14) (FACOALI14), EC 6.2.1.3
   ATP + CoA + Fatty acid (Iso-C14:0) ⇌ AMP + fa1coa,Iso-C14:0 CoA Isotetradecanoyl-CoA + Diphosphate  (cytosol)
   Genes: UES_RS06610 or UES_RS04720 or UES_RS04990

82. fatty-acid--CoA ligase (ISO15) (FACOALI15), EC 6.2.1.3
   ATP + CoA + Fatty acid (Iso-C15:0) ⇌ AMP + fa3coa,Iso-C15:0 CoA Isopentadecanoyl-CoA + Diphosphate  (cytosol)
   Genes: UES_RS04990 or UES_RS04720 or UES_RS06610

83. fatty-acid--CoA ligase (ISO16) (FACOALI16), EC 6.2.1.3
   ATP + CoA + Fatty acid (iso-C16:0) ⇌ AMP + fa6coa,Iso-C16:0 CoA Isohexadecanoyl-CoA + Diphosphate  (cytosol)
   Genes: UES_RS04990 or UES_RS04720 or UES_RS06610

84. fatty-acid--CoA ligase (ISO17) (FACOALI17), EC 6.2.1.3
   ATP + CoA + Fatty acid (Iso-C17:0) ⇌ AMP + fa11coa, Iso-C17:0 CoA Isoheptadecanoyl-CoA + Diphosphate  (cytosol)
   Genes: UES_RS04990 or UES_RS04720 or UES_RS06610

85. 3-hydroxyacyl-CoA dehydrogenase (acetoacetyl-CoA) (HACD1), EC 1.1.1.35
   Acetoacetyl-CoA + H+ + NADH ⇌ (S)-3-hydroxybutanoyl-CoA(4-) + NAD+  (cytosol)
   Genes: UES_RS04980 and (UES_RS04980 or UES_RS15460)

86. 3-hydroxyacyl-CoA dehydrogenase (3-oxohexanoyl-CoA) (HACD2), EC 1.1.1.35
   3-Oxohexanoyl-CoA + H+ + NADH ⇌ (S)-3-Hydroxyhexanoyl-CoA + NAD+  (cytosol)
   Genes: UES_RS04980 and (UES_RS15460 or UES_RS04980)

87. 3-hydroxyacyl-CoA dehydrogenase (3-oxooctanoyl-CoA) (HACD3), EC 1.1.1.35
   3-Oxooctanoyl-CoA + H+ + NADH ⇌ (S)-3-Hydroxyoctanoyl-CoA + NAD+  (cytosol)
   Genes: (UES_RS04980 or UES_RS15460) and UES_RS04980

88. 3-hydroxyacyl-CoA dehydrogenase (3-oxodecanoyl-CoA) (HACD4), EC 1.1.1.35
   3-Oxodecanoyl-CoA + H+ + NADH ⇌ (S)-3-Hydroxydecanoyl-CoA + NAD+  (cytosol)
   Genes: (UES_RS15460 or UES_RS04980) and UES_RS04980

89. 3-hydroxyacyl-CoA dehydrogenase (3-oxododecanoyl-CoA) (HACD5), EC 1.1.1.35
   3-Oxododecanoyl-CoA + H+ + NADH ⇌ (S)-3-Hydroxydodecanoyl-CoA + NAD+  (cytosol)
   Genes: UES_RS04980 and (UES_RS04980 or UES_RS15460)

90. 3-hydroxyacyl-CoA dehydrogenase (3-oxotetradecanoyl-CoA) (HACD6), EC 1.1.1.35
   3-Oxotetradecanoyl-CoA + H+ + NADH ⇌ (S)-3-Hydroxytetradecanoyl-CoA + NAD+  (cytosol)
   Genes: UES_RS04980 and (UES_RS04980 or UES_RS15460)

91. 3-hydroxyacyl-CoA dehydrogenase (3-oxohexadecanoyl-CoA) (HACD7), EC 1.1.1.35
   3-oxopalmitoyl-CoA(4-) + H+ + NADH ⇌ (S)-3-Hydroxyhexadecanoyl-CoA + NAD+  (cytosol)
   Genes: UES_RS04980 and (UES_RS15460 or UES_RS04980)

92. 3-hydroxyadipyl-CoA dehydrogenase (NADH) (HADPCOADH3), EC 1.1.1.35
   (3S)-3-Hydroxyadipyl-CoA + NAD+ → H+ + NADH + 3-Oxoadipyl-CoA  (cytosol)
   Genes: UES_RS04980 and (UES_RS04980 or UES_RS15460)

93. beta-ketoacyl-ACP synthase (KAS14), EC 2.3.1.41
   Acetyl-ACP + H+ + Malonyl-[acyl-carrier protein] → acyl carrier protein + Acetoacetyl-ACP + CO2  (cytosol)
   Genes: UES_RS08600 and UES_RS08595

94. 3-oxoacyl-[acyl-carrier-protein] reductase (n-C4:0) (3OAR40), EC 1.1.1.100
   Acetoacetyl-ACP + H+ + NADPH ⇌ (3R)-3-Hydroxyacyl-[acyl-carrier protein] + NADP+  (cytosol)
   Genes: UES_RS09825

95. 3-hydroxyacyl-[acyl-carrier-protein] dehydratase (n-C4:0) (3HAD40), EC 4.2.1.59
   (3R)-3-Hydroxyacyl-[acyl-carrier protein] → But-2-enoyl-[acyl-carrier protein] + H2O  (cytosol)

96. enoyl-[acyl-carrier-protein] reductase (NADH) (n-C4:0) (EAR40x), EC 1.3.1.9
   But-2-enoyl-[acyl-carrier protein] + H+ + NADH → Butyryl-ACP (n-C4:0ACP) + NAD+  (cytosol)
   Genes: UES_RS08730

97. 3-oxoacyl-[acyl-carrier-protein] synthase (n-C6:0) (3OAS60), EC 2.3.1.41
   Butyryl-ACP (n-C4:0ACP) + H+ + Malonyl-[acyl-carrier protein] → 3-Oxohexanoyl-[acyl-carrier protein] + acyl carrier protein + CO2  (cytosol)
   Genes: UES_RS08595 and UES_RS08600

98. 3-oxoacyl-[acyl-carrier-protein] reductase (n-C6:0) (3OAR60), EC 1.1.1.100
   3-Oxohexanoyl-[acyl-carrier protein] + H+ + NADPH ⇌ (R)-3-Hydroxyhexanoyl-[acyl-carrier protein] + NADP+  (cytosol)
   Genes: UES_RS09825

99. 3-hydroxyacyl-[acyl-carrier-protein] dehydratase (n-C6:0) (3HAD60), EC 4.2.1.59
   (R)-3-Hydroxyhexanoyl-[acyl-carrier protein] → H2O + trans-Hex-2-enoyl-[acyl-carrier protein]  (cytosol)

100. enoyl-[acyl-carrier-protein] reductase (NADH) (n-C6:0) (EAR60x), EC 1.3.1.9
   H+ + NADH + trans-Hex-2-enoyl-[acyl-carrier protein] → Hexanoyl-ACP (n-C6:0ACP) + NAD+  (cytosol)
   Genes: UES_RS08730

101. 3-oxoacyl-[acyl-carrier-protein] synthase (n-C8:0) (3OAS80), EC 2.3.1.41
   H+ + Hexanoyl-ACP (n-C6:0ACP) + Malonyl-[acyl-carrier protein] → 3-Oxooctanoyl-[acyl-carrier protein] + acyl carrier protein + CO2  (cytosol)
   Genes: UES_RS08600 and UES_RS08595

102. 3-oxoacyl-[acyl-carrier-protein] reductase (n-C8:0) (3OAR80), EC 1.1.1.100
   3-Oxooctanoyl-[acyl-carrier protein] + H+ + NADPH ⇌ (R)-3-Hydroxyoctanoyl-[acyl-carrier protein] + NADP+  (cytosol)
   Genes: UES_RS09825

103. 3-hydroxyacyl-[acyl-carrier-protein] dehydratase (n-C8:0) (3HAD80), EC 4.2.1.59
   (R)-3-Hydroxyoctanoyl-[acyl-carrier protein] → H2O + trans-Oct-2-enoyl-[acyl-carrier protein]  (cytosol)

104. enoyl-[acyl-carrier-protein] reductase (NADH) (n-C8:0) (EAR80x), EC 1.3.1.9
   H+ + NADH + trans-Oct-2-enoyl-[acyl-carrier protein] → NAD+ + Octanoyl-ACP (n-C8:0ACP)  (cytosol)
   Genes: UES_RS08730

105. 3-oxoacyl-[acyl-carrier-protein] synthase (n-C10:0) (3OAS100), EC 2.3.1.41
   H+ + Malonyl-[acyl-carrier protein] + Octanoyl-ACP (n-C8:0ACP) → 3-Oxodecanoyl-[acyl-carrier protein] + acyl carrier protein + CO2  (cytosol)
   Genes: UES_RS08595 and UES_RS08600

106. 3-oxoacyl-[acyl-carrier-protein] reductase (n-C10:0) (3OAR100), EC 1.1.1.100
   3-Oxodecanoyl-[acyl-carrier protein] + H+ + NADPH ⇌ (R)-3-Hydroxydecanoyl-[acyl-carrier protein] + NADP+  (cytosol)
   Genes: UES_RS09825

107. 3-hydroxyacyl-[acyl-carrier-protein] dehydratase (n-C10:0) (3HAD100), EC 4.2.1.59
   (R)-3-Hydroxydecanoyl-[acyl-carrier protein] → H2O + trans-Dec-2-enoyl-[acyl-carrier protein]  (cytosol)

108. enoyl-[acyl-carrier-protein] reductase (NADH) (n-C10:0) (EAR100x), EC 1.3.1.9
   H+ + NADH + trans-Dec-2-enoyl-[acyl-carrier protein] → Decanoyl-ACP (n-C10:0ACP) + NAD+  (cytosol)
   Genes: UES_RS08730

109. 3-oxoacyl-[acyl-carrier-protein] synthase (n-C12:0) (3OAS120), EC 2.3.1.41
   Decanoyl-ACP (n-C10:0ACP) + H+ + Malonyl-[acyl-carrier protein] → 3-Oxododecanoyl-[acyl-carrier protein] + acyl carrier protein + CO2  (cytosol)
   Genes: UES_RS08595 and UES_RS08600

110. 3-oxoacyl-[acyl-carrier-protein] reductase (n-C12:0) (3OAR120), EC 1.1.1.100
   3-Oxododecanoyl-[acyl-carrier protein] + H+ + NADPH ⇌ (R)-3-Hydroxydodecanoyl-[acyl-carrier protein] + NADP+  (cytosol)
   Genes: UES_RS09825

111. 3-hydroxyacyl-[acyl-carrier-protein] dehydratase (n-C12:0) (3HAD120), EC 4.2.1.59
   (R)-3-Hydroxydodecanoyl-[acyl-carrier protein] → H2O + trans-Dodec-2-enoyl-[acyl-carrier protein]  (cytosol)

112. enoyl-[acyl-carrier-protein] reductase (NADH) (n-C12:0) (EAR120x), EC 1.3.1.9
   H+ + NADH + trans-Dodec-2-enoyl-[acyl-carrier protein] → Dodecanoyl-ACP (n-C12:0ACP) + NAD+  (cytosol)
   Genes: UES_RS08730

113. 3-oxoacyl-[acyl-carrier-protein] synthase (n-C14:0) (3OAS140), EC 2.3.1.41
   Dodecanoyl-ACP (n-C12:0ACP) + H+ + Malonyl-[acyl-carrier protein] → 3-Oxotetradecanoyl-[acyl-carrier protein] + acyl carrier protein + CO2  (cytosol)
   Genes: UES_RS08595 and UES_RS08600

114. 3-oxoacyl-[acyl-carrier-protein] reductase (n-C14:0) (3OAR140), EC 1.1.1.100
   3-Oxotetradecanoyl-[acyl-carrier protein] + H+ + NADPH ⇌ (R)-3-Hydroxytetradecanoyl-[acyl-carrier protein] + NADP+  (cytosol)
   Genes: UES_RS09825

115. 3-hydroxyacyl-[acyl-carrier-protein] dehydratase (n-C14:0) (3HAD140), EC 4.2.1.59
   (R)-3-Hydroxytetradecanoyl-[acyl-carrier protein] → H2O + trans-Tetradec-2-enoyl-[acyl-carrier protein]  (cytosol)

116. enoyl-[acyl-carrier-protein] reductase (NADH) (n-C14:0) (EAR140x), EC 1.3.1.9
   H+ + NADH + trans-Tetradec-2-enoyl-[acyl-carrier protein] → Myristoyl-ACP (n-C14:0ACP) + NAD+  (cytosol)
   Genes: UES_RS08730

117. 3-oxoacyl-[acyl-carrier-protein] synthase (n-C16:0) (3OAS160), EC 2.3.1.41
   H+ + Malonyl-[acyl-carrier protein] + Myristoyl-ACP (n-C14:0ACP) → 3-Oxohexadecanoyl-[acyl-carrier protein] + acyl carrier protein + CO2  (cytosol)
   Genes: UES_RS08595 and UES_RS08600

118. 3-oxoacyl-[acyl-carrier-protein] reductase (n-C16:0) (3OAR160), EC 1.1.1.100
   3-Oxohexadecanoyl-[acyl-carrier protein] + H+ + NADPH ⇌ R-3-hydroxypalmitoyl-[acyl-carrier protein] + NADP+  (cytosol)
   Genes: UES_RS09825

119. 3-hydroxyacyl-[acyl-carrier-protein] dehydratase (n-C16:0) (3HAD160), EC 4.2.1.59
   R-3-hydroxypalmitoyl-[acyl-carrier protein] → H2O + trans-Hexadec-2-enoyl-[acyl-carrier protein]  (cytosol)

120. enoyl-[acyl-carrier-protein] reductase (NADH) (n-C16:0) (EAR160x), EC 1.3.1.9
   H+ + NADH + trans-Hexadec-2-enoyl-[acyl-carrier protein] → NAD+ + Palmitoyl-ACP (n-C16:0ACP)  (cytosol)
   Genes: UES_RS08730

121. 3-oxoacyl-[acyl-carrier-protein] synthase (n-C18:0) (3OAS180), EC 2.3.1.41
   H+ + Malonyl-[acyl-carrier protein] + Palmitoyl-ACP (n-C16:0ACP) → 3-Oxooctadecanoyl-[acyl-carrier protein] + acyl carrier protein + CO2  (cytosol)
   Genes: UES_RS08600 and UES_RS08595

122. 3-oxoacyl-[acyl-carrier-protein] reductase (n-C18:0) (3OAR180), EC 1.1.1.100
   3-Oxooctadecanoyl-[acyl-carrier protein] + H+ + NADPH ⇌ (R)-3-Hydroxyoctadecanoyl-[acyl-carrier protein] + NADP+  (cytosol)
   Genes: UES_RS09825

123. 3-hydroxyacyl-[acyl-carrier-protein] dehydratase (n-C18:0) (3HAD180), EC 4.2.1.59
   (R)-3-Hydroxyoctadecanoyl-[acyl-carrier protein] → H2O + trans-octadec-2-enoyl-[acyl-carrier protein]  (cytosol)

124. enoyl-[acyl-carrier-protein] reductase (NADH) (n-C18:0) (EAR180x), EC 1.3.1.9
   H+ + NADH + trans-octadec-2-enoyl-[acyl-carrier protein] → NAD+ + Octadecanoyl-ACP (n-C18:0ACP)  (cytosol)
   Genes: UES_RS08730